mut_unconstrained (babakml/FBA_perturbation): Purine metabolism
Organism: an organism or community that the file does not name
3 reactions and 2 genes.
The model file names no subsystems; reactions are grouped by the subsystem or pathway that their identifiers have in BiGG, VMH, KEGG or MetaCyc, so a group may be only a fragment of its pathway.

1. nucleoside-diphophate kinase (ATP:IDP) (NDPK9), EC 2.7.4.6
   ATP + IDP <-> ADP + ITP  (cytosol)
   Genes: EF1036

2. deoxyguanosine kinase (DGNSK), EC 2.7.1.113
   ATP + Deoxyguanosine <-> ADP + DGMP + H+  (cytosol)
   Genes: EF0740

3. deoxyadenosine kinase (DADNK), EC 2.7.1.76
   ATP + Deoxyadenosine <-> ADP + DAMP + H+  (cytosol)
   Genes: EF0740

Genes: EF1036, EF0740